Murein Biosynthesis in Eubacterium plexicaudatum ASF492
Subsystem of EMBL GEMs Eubacterium plexicaudatum ASF492, a genome-scale metabolic model of Eubacterium plexicaudatum ASF492. It holds 4 reactions and 3 genes.
The model file names no subsystems; reactions are grouped by the subsystem or pathway that their identifiers have in BiGG, VMH, KEGG or MetaCyc, so a group may be only a fragment of its pathway.

- N-Acetyl-D-mannosamine + H2O + Phosphoenolpyruvate -> N-Acetylneuraminate + Phosphate in the cytosol. N-Acetylneuraminate pyruvate-lyase (EC 2.5.1.56), encoded by WP_004052993.1.
- 2 Undecaprenyl-diphospho-N-acetylmuramoyl-(N-acetylglucosamine)-L-ala-D-glu-meso-2,6-diaminopimeloyl-D-ala-D-ala [cytosol] -> 2 H+ [cytosol] + 2 Undecaprenyl diphosphate [cytosol] + Two linked disacharide pentapeptide murein units (uncrosslinked, middle of chain) [periplasm]. Murein polymerizing transglycosylase, encoded by WP_004053508.1.
- Two linked disacharide pentapeptide murein units (uncrosslinked, middle of chain) -> D-Alanyl-D-alanine + Two disacharide linked murein units, pentapeptide corsslinked tripeptide (A2pm->A2pm) (middle of chain) in the periplasm. Murein crosslinking transpeptidase 1B:(A2pm->A2pm) (periplasm), encoded by WP_004058884.1.
- H2O + Two disacharide linked murein units, pentapeptide corsslinked tripeptide (A2pm->A2pm) (middle of chain) -> D-Alanyl-D-alanine + Two disacharide linked murein units, tripeptide crosslinked tripeptide (A2pm->A2pm) (middle of chain) in the periplasm. Murein L,D-carboxypeptidase (murein5px3p) (periplasm) (EC 3.4.17.13), no gene assigned.